Citrobacter_youngae_Metacyc (JunGeng/Microbiota-D3): CDP-diacylglycerol biosynthesis II
Organism: Citrobacter youngae
4 reactions and 4 genes.

reaction | equation | compartment | EC | gene rule | PMID
GLYC3PDEHYDROGBIOSYN-RXN: glycerol-3-phosphate dehydrogenase | glycerone phosphate + NADH-P-OR-NOP + H+ => sn-glycerol 3-phosphate + NAD(P)+ | system | 1.1.1.94 | WP_061066824.1 | -
RXN-10462: glycerol 3-phosphate acyltransferase;acyl-acp:sn-glycerol-3-phosphate 1-O-acyltransferase | Acyl-[acyl-carrier protein] + sn-glycerol 3-phosphate => Acyl carrier protein + ACYL-SN-GLYCEROL-3P | system | 2.3.1.15 | plsB | -
1-ACYLGLYCEROL-3-P-ACYLTRANSFER-RXN: 1-acylglycerol-3-phosphate acyltransferase;lysophosphatidate acyltransferase;acyl-[acp]:1-acyl-sn-glycerol-3-phosphate 2-O-acyltransferase;1-acyl-sn-gylcerol-3-phosphate acyl transferase | Acyl-[acyl-carrier protein] + ACYL-SN-GLYCEROL-3P => Acyl carrier protein + 1-acyl-2-hexadecenoyl-sn-glycero-3-phosphate | system | 2.3.1.51 | plsC | -
CDPDIGLYSYN-RXN: phosphatidate cytidylyltransferase;CTP:phosphatidate cytidyltransferase;CDP-diacylglycerol synthase | CTP + 1-acyl-2-hexadecenoyl-sn-glycero-3-phosphate + H+ => CDP-DAG + diphosphate | system | 2.7.7.41 | cdsA | -